2702.469 (emmamglass/bacterialvaginosis_interactions): Taurine and hypotaurine metabolism
Organism: Gardnerella vaginalis
3 reactions and 2 genes.
The model file names no subsystems; reactions are grouped by the subsystem or pathway that their identifiers have in BiGG, VMH, KEGG or MetaCyc, so a group may be only a fragment of its pathway.
Identifiers like gvh:HMPREF9231_0975 are KEGG genes, often of other species, which seem to stand in for this genome's matching genes.

1. Acetyl-Coa:Phosphate Acetyltransferase (rxn34298_c), EC 2.3.1.8
   Phosphate + Acetyl-CoA ⇌ Acetylphosphate + CoA  (cytosol)
   Genes: gvh:HMPREF9231_0975

2. Acetate Kinase (Ec:2.7.2.1) (rxn34299_c), EC 2.7.2.15
   ATP + Acetate ⇌ ADP + Acetylphosphate  (cytosol)
   Genes: gvh:HMPREF9231_0976

3. Cysteamine:oxygen oxidoreductase (rxn01785_c), EC 1.13.11.19
   Cysteamine + O2 ⇌ Hypotaurine + H+  (cytosol)